One subsystem of Lactobacillus farciminis KCTC 3681 (Tjmoutinho/Lactobacillus), a genome-scale metabolic model of Companilactobacillus farciminis KCTC 3681 = DSM 20184: 7 reactions and 5 genes.
The model file names no subsystems; reactions are grouped by the subsystem or pathway that their identifiers have in BiGG, VMH, KEGG or MetaCyc, so a group may be only a fragment of its pathway.

1. UDP-N-acetylmuramoyl-L-alanyl-D-glutamate:L-lysine gamma-ligase (ADP-forming), EC 6.3.2.7
   ATP + L-Lysine + UDP-N-acetylmuramoyl-L-alanyl-D-glutamate ⇌ ADP + Phosphate + H+ + UDP-N-acetylmuramoyl-L-alanyl-D-glutamyl-L-lysine  (cytosol)
   Genes: 936140_._3_._peg_._191

2. Undecaprenyl-diphosphate phosphohydrolase, EC 3.6.1.27
   H2O + Bactoprenyl diphosphate → Phosphate + 2 H+ + Undecaprenylphosphate  (cytosol)
   Genes: 936140_._3_._peg_._2010

3. UDPMurAc(oyl-L-Ala-D-gamma-Glu-L-Lys-D-Ala-D-Ala):undecaprenyl-phosphate phospho-N-acetylmuramoyl-pentapeptide-transferase, EC 2.7.8.13
   Undecaprenylphosphate + UDPMurAc(oyl-L-Ala-D-gamma-Glu-L-Lys-D-Ala-D-Ala) ⇌ UMP + MurAc(oyl-L-Ala-D-gamma-Glu-L-Lys-D-Ala-D-Ala)-diphospho- undecaprenol  (cytosol)
   Genes: 936140_._3_._peg_._1685

4. UDP-N-acetylmuramoyl-L-alanyl-gamma-D-glutamyl-meso-2,6-diaminopimeloyl-D-alanyl-D-alanine:undecaprenyl-phosphate phospho-N-acetylmuramoyl-pentapeptide-transferase, EC 2.7.8.13
   Undecaprenylphosphate + UDP-N-acetylmuramoyl-L-alanyl-D-glutamyl-6-carboxy-L-lysyl-D-alanyl- D-alanine ⇌ UMP + Undecaprenyl-diphospho-N-acetylmuramoyl-L-alanyl-D-glutamyl-meso-2-6-diaminopimeloyl-D-alanyl-D-alanine  (cytosol)
   Genes: 936140_._3_._peg_._1685

5. UDP-N-acetyl-D-glucosamine:undecaprenyl-diphospho-N-acetylmuramoyl-L-alanyl-gamma-D-glutamyl-meso-2,6-diaminopimeloyl-D-alanyl-D-alanine 4-beta-N-acetylglucosaminlytransferase, EC 2.4.1.227
   UDP-N-acetylglucosamine + Undecaprenyl-diphospho-N-acetylmuramoyl-L-alanyl-D-glutamyl-meso-2-6-diaminopimeloyl-D-alanyl-D-alanine ⇌ UDP + Undecaprenyl-diphospho-N-acetylmuramoyl--N-acetylglucosamine-L-ala-D-glu-meso-2-6-diaminopimeloyl-D-ala-D-ala  (cytosol)
   Genes: 936140_._3_._peg_._1683

6. UDP-N-acetyl-D-glucosamine:N-acetyl-alpha-D-muramyl(oyl-L-Ala-gamma-D-Glu-L-Lys-D-Ala-D-Ala)-diphosphoundecaprenol 4-beta-N-acetylglucosaminlytransferase, EC 2.4.1.227
   UDP-N-acetylglucosamine + MurAc(oyl-L-Ala-D-gamma-Glu-L-Lys-D-Ala-D-Ala)-diphospho- undecaprenol ⇌ UDP + Undecaprenyl-diphospho-N-acetylmuramoyl-(N-acetylglucosamine)-L-alanyl-gamma-D-glutamyl-L-lysyl-D-alanyl-D-alanine  (cytosol)
   Genes: 936140_._3_._peg_._1683

7. Undecaprenyl-diphospho-N-acetylmuramoyl-(N-acetylglucosamine)-L-alanyl-gamma-D-glutamyl-L-lysyl-D-alanyl-D-alanine:ammonia ligase (ADP-forming), EC 6.3.5.-
   ATP + NH3 + Undecaprenyl-diphospho-N-acetylmuramoyl-(N-acetylglucosamine)-L-alanyl-gamma-D-glutamyl-L-lysyl-D-alanyl-D-alanine → ADP + Phosphate + H+ + Undecaprenyl-diphospho-N-acetylmuramoyl-(N-acetylglucosamine)-L-alanyl-D-isoglutaminyl-L-lysyl-D-alanyl-D-alanine  (cytosol)
   Genes: 936140_._3_._peg_._995

Genes: 936140_._3_._peg_._1683, 936140_._3_._peg_._1685, 936140_._3_._peg_._191, 936140_._3_._peg_._995, 936140_._3_._peg_._2010

Subsystem: Peptidoglycan biosynthesis